Phenylobacterium-zucineum (paromita98/RECONSTRUCTION-OF-GENOME-SCALE-METABOLIC-MODEL): cis-vaccenate biosynthesis
Organism: Phenylobacterium zucineum
52 reactions and 23 genes.

1. Dodecanoyl-[acyl-carrier protein]:malonyl-CoA C-acyltransferase(decarboxylating, oxoacyl- and enoyl-reducing), EC 2.3.1.86
   H+ + NADH + (2E)-Dodecenoyl-[acp] → NAD + Dodecanoyl-ACP  (cytosol)
   Genes: NC_011144_1_1326487_1327887 or NC_011144_1_1526138_1527742 or NC_011144_1_2136896_2138434 or NC_011144_1_2306868_2308439 or NC_011144_1_23624_22857 or NC_011144_1_2389174_2390700 or NC_011144_1_2878991_2877495 or NC_011144_1_2881995_2880433 or NC_011144_1_3138353_3136779 or NC_011144_1_3489479_3490900 or NC_011144_1_3738703_3737072 or NC_011144_1_726438_727973

2. dodecanoyl-[acyl-carrier-protein]:malonyl-[acyl-carrier-protein] C-acyltransferase (decarboxylating), EC 2.3.1.179, 2.3.1.41
   H+ + Dodecanoyl-ACP + Malonyl-acyl-carrierprotein- → CO2 + 3-oxotetradecanoyl-acp + ACP  (cytosol)
   Genes: NC_011144_1_1326487_1327887 or NC_011144_1_1526138_1527742 or NC_011144_1_1760695_1761966 or NC_011144_1_1866326_1865367 or NC_011144_1_2136896_2138434 or NC_011144_1_2306868_2308439 or NC_011144_1_2389174_2390700 or NC_011144_1_25168_23960 or NC_011144_1_2878991_2877495 or NC_011144_1_2881995_2880433 or NC_011144_1_3138353_3136779 or NC_011144_1_3489479_3490900 or NC_011144_1_3738703_3737072 or NC_011144_1_726438_727973

3. (3R)-3-Hydroxytetradecanoyl-[acyl-carrier-protein]:NADP+ oxidoreductase, EC 2.3.1.86
   NADP + HMA ⇌ H+ + NADPH + 3-oxotetradecanoyl-acp  (cytosol)
   Genes: NC_011144_1_1326487_1327887 or NC_011144_1_1526138_1527742 or NC_011144_1_1759508_1760245 or NC_011144_1_2136896_2138434 or NC_011144_1_2306868_2308439 or NC_011144_1_2389174_2390700 or NC_011144_1_2878991_2877495 or NC_011144_1_2881995_2880433 or NC_011144_1_3138353_3136779 or NC_011144_1_3489479_3490900 or NC_011144_1_3738703_3737072 or NC_011144_1_726438_727973

4. Dodecanoyl-[acyl-carrier-protein] hydrolase, EC 3.1.2.21
   H2O + Dodecanoyl-ACP → H+ + ACP + ddca  (cytosol)
   Genes: NC_011143_1_166712_164898 or NC_011143_1_252048_249799 or NC_011144_1_1187991_1190270 or NC_011144_1_1671733_1669280 or NC_011144_1_1673656_1675590 or NC_011144_1_3221636_3219561

5. (3R)-3-Hydroxybutanoyl-[acyl-carrier-protein] hydro-lyase, EC 4.2.1.59, 4.2.1.58, 4.2.1.60, 4.2.1.61
   (R)-3-Hydroxybutanoyl-[acyl-carrier protein] → H2O + But-2-enoyl-[acyl-carrier protein]  (cytosol)
   Genes: NC_011144_1_25713_25213

6. Butyryl-[acyl-carrier protein]:malonyl-CoA C-acyltransferase(decarboxylating, oxoacyl- and enoyl-reducing), EC 2.3.1.86
   H+ + NADH + But-2-enoyl-[acyl-carrier protein] → NAD + Butyryl-ACP  (cytosol)
   Genes: NC_011144_1_1326487_1327887 or NC_011144_1_1526138_1527742 or NC_011144_1_2136896_2138434 or NC_011144_1_2306868_2308439 or NC_011144_1_23624_22857 or NC_011144_1_2389174_2390700 or NC_011144_1_2878991_2877495 or NC_011144_1_2881995_2880433 or NC_011144_1_3138353_3136779 or NC_011144_1_3489479_3490900 or NC_011144_1_3738703_3737072 or NC_011144_1_726438_727973

7. butyryl-[acyl-carrier protein]:malonyl-[acyl-carrier-protein] C-acyltransferase (decarboxylating), EC 2.3.1.179, 2.3.1.41
   H+ + Butyryl-ACP + Malonyl-acyl-carrierprotein- → CO2 + 3-Oxohexanoyl-[acp] + ACP  (cytosol)
   Genes: NC_011144_1_1326487_1327887 or NC_011144_1_1526138_1527742 or NC_011144_1_1760695_1761966 or NC_011144_1_1866326_1865367 or NC_011144_1_2136896_2138434 or NC_011144_1_2306868_2308439 or NC_011144_1_2389174_2390700 or NC_011144_1_25168_23960 or NC_011144_1_2878991_2877495 or NC_011144_1_2881995_2880433 or NC_011144_1_3138353_3136779 or NC_011144_1_3489479_3490900 or NC_011144_1_3738703_3737072 or NC_011144_1_726438_727973

8. (3R)-3-Hydroxyhexanoyl-[acyl-carrier-protein]:NADP+ oxidoreductase, EC 2.3.1.86
   NADP + D-3-Hydroxyhexanoyl-[acp] ⇌ H+ + NADPH + 3-Oxohexanoyl-[acp]  (cytosol)
   Genes: NC_011144_1_1326487_1327887 or NC_011144_1_1526138_1527742 or NC_011144_1_1759508_1760245 or NC_011144_1_2136896_2138434 or NC_011144_1_2306868_2308439 or NC_011144_1_2389174_2390700 or NC_011144_1_2878991_2877495 or NC_011144_1_2881995_2880433 or NC_011144_1_3138353_3136779 or NC_011144_1_3489479_3490900 or NC_011144_1_3738703_3737072 or NC_011144_1_726438_727973

9. 3-hydroxyacyl-[acyl-carrier-protein] dehydratase (n-C4:0), EC 4.2.1.59, 4.2.1.58, 4.2.1.60, 4.2.1.61
   (R)-3-Hydroxyacyl-[acyl-carrier protein] ⇌ H2O + But-2-enoyl-[acyl-carrier protein]  (cytosol)
   Genes: NC_011144_1_25713_25213

10. (3R)-3-Hydroxybutanoyl-[acyl-carrier-protein] hydro-lyase, EC 2.3.1.86
   D-3-Hydroxyhexanoyl-[acp] ⇌ H2O + (2E)-Hexenoyl-[acp]  (cytosol)
   Genes: NC_011144_1_1326487_1327887 or NC_011144_1_1526138_1527742 or NC_011144_1_2136896_2138434 or NC_011144_1_2306868_2308439 or NC_011144_1_2389174_2390700 or NC_011144_1_25713_25213 or NC_011144_1_2878991_2877495 or NC_011144_1_2881995_2880433 or NC_011144_1_3138353_3136779 or NC_011144_1_3489479_3490900 or NC_011144_1_3738703_3737072 or NC_011144_1_726438_727973

11. Hexanoyl-[acyl-carrier protein]:malonyl-CoA C-acyltransferase(decarboxylating, oxoacyl- and enoyl-reducing), EC 2.3.1.86
   H+ + NADH + (2E)-Hexenoyl-[acp] → NAD + Hexanoyl-ACP  (cytosol)
   Genes: NC_011144_1_1326487_1327887 or NC_011144_1_1526138_1527742 or NC_011144_1_2136896_2138434 or NC_011144_1_2306868_2308439 or NC_011144_1_23624_22857 or NC_011144_1_2389174_2390700 or NC_011144_1_2878991_2877495 or NC_011144_1_2881995_2880433 or NC_011144_1_3138353_3136779 or NC_011144_1_3489479_3490900 or NC_011144_1_3738703_3737072 or NC_011144_1_726438_727973

12. hexanoyl-[acyl-carrier protein]:malonyl-[acyl-carrier-protein] C-acyltransferase (decarboxylating), EC 2.3.1.179, 2.3.1.41
   H+ + Hexanoyl-ACP + Malonyl-acyl-carrierprotein- → CO2 + 3-oxooctanoyl-acp + ACP  (cytosol)
   Genes: NC_011144_1_1326487_1327887 or NC_011144_1_1526138_1527742 or NC_011144_1_1760695_1761966 or NC_011144_1_1866326_1865367 or NC_011144_1_2136896_2138434 or NC_011144_1_2306868_2308439 or NC_011144_1_2389174_2390700 or NC_011144_1_25168_23960 or NC_011144_1_2878991_2877495 or NC_011144_1_2881995_2880433 or NC_011144_1_3138353_3136779 or NC_011144_1_3489479_3490900 or NC_011144_1_3738703_3737072 or NC_011144_1_726438_727973

13. (3R)-3-Hydroxyoctanoyl-[acyl-carrier-protein]:NADP+ oxidoreductase, EC 2.3.1.86
   NADP + (R)-3-Hydroxyoctanoyl-[acyl-carrier protein] ⇌ H+ + NADPH + 3-oxooctanoyl-acp  (cytosol)
   Genes: NC_011144_1_1326487_1327887 or NC_011144_1_1526138_1527742 or NC_011144_1_1759508_1760245 or NC_011144_1_2136896_2138434 or NC_011144_1_2306868_2308439 or NC_011144_1_2389174_2390700 or NC_011144_1_2878991_2877495 or NC_011144_1_2881995_2880433 or NC_011144_1_3138353_3136779 or NC_011144_1_3489479_3490900 or NC_011144_1_3738703_3737072 or NC_011144_1_726438_727973

14. (3R)-3-Hydroxypalmitoyl-[acyl-carrier-protein] hydro-lyase, EC 2.3.1.86
   R-3-hydroxypalmitoyl-acyl-carrierprotein- ⇌ H2O + (2E)-Hexadecenoyl-[acp]  (cytosol)
   Genes: NC_011144_1_1326487_1327887 or NC_011144_1_1526138_1527742 or NC_011144_1_2136896_2138434 or NC_011144_1_2306868_2308439 or NC_011144_1_2389174_2390700 or NC_011144_1_25713_25213 or NC_011144_1_2878991_2877495 or NC_011144_1_2881995_2880433 or NC_011144_1_3138353_3136779 or NC_011144_1_3489479_3490900 or NC_011144_1_3738703_3737072 or NC_011144_1_726438_727973

15. Hexadecanoyl-[acyl-carrier protein]:malonyl-CoA C-acyltransferase(decarboxylating, oxoacyl- and enoyl-reducing), EC 2.3.1.86
   H+ + NADH + (2E)-Hexadecenoyl-[acp] → NAD + hexadecanoyl-acp  (cytosol)
   Genes: NC_011144_1_1326487_1327887 or NC_011144_1_1526138_1527742 or NC_011144_1_2136896_2138434 or NC_011144_1_2306868_2308439 or NC_011144_1_23624_22857 or NC_011144_1_2389174_2390700 or NC_011144_1_2878991_2877495 or NC_011144_1_2881995_2880433 or NC_011144_1_3138353_3136779 or NC_011144_1_3489479_3490900 or NC_011144_1_3738703_3737072 or NC_011144_1_726438_727973

16. trans hexadecenoyl-[acp] reductase, EC 1.3.1.9
   H+ + NADH + (2E)-Hexadecenoyl-[acp] → NAD + Palmitoyl-ACP  (cytosol)
   Genes: NC_011144_1_23624_22857

17. (3R)-3-Hydroxybutanoyl-[acyl-carrier-protein] hydro-lyase, EC 2.3.1.86
   (R)-3-Hydroxyoctanoyl-[acyl-carrier protein] → H2O + (2E)-Octenoyl-[acp]  (cytosol)
   Genes: NC_011144_1_1326487_1327887 or NC_011144_1_1526138_1527742 or NC_011144_1_2136896_2138434 or NC_011144_1_2306868_2308439 or NC_011144_1_2389174_2390700 or NC_011144_1_25713_25213 or NC_011144_1_2878991_2877495 or NC_011144_1_2881995_2880433 or NC_011144_1_3138353_3136779 or NC_011144_1_3489479_3490900 or NC_011144_1_3738703_3737072 or NC_011144_1_726438_727973

18. Octanoyl-[acyl-carrier protein]:malonyl-CoA C-acyltransferase(decarboxylating, oxoacyl- and enoyl-reducing), EC 2.3.1.86
   H+ + NADH + (2E)-Octenoyl-[acp] → NAD + Octanoyl-ACP  (cytosol)
   Genes: NC_011144_1_1326487_1327887 or NC_011144_1_1526138_1527742 or NC_011144_1_2136896_2138434 or NC_011144_1_2306868_2308439 or NC_011144_1_23624_22857 or NC_011144_1_2389174_2390700 or NC_011144_1_2878991_2877495 or NC_011144_1_2881995_2880433 or NC_011144_1_3138353_3136779 or NC_011144_1_3489479_3490900 or NC_011144_1_3738703_3737072 or NC_011144_1_726438_727973

19. Octanoyl-[acyl-carrier protein]:malonyl-[acyl-carrier-protein] C-acyltransferase (decarboxylating), EC 2.3.1.179, 2.3.1.41
   H+ + Octanoyl-ACP + Malonyl-acyl-carrierprotein- → CO2 + 3-oxodecanoyl-acp + ACP  (cytosol)
   Genes: NC_011144_1_1326487_1327887 or NC_011144_1_1526138_1527742 or NC_011144_1_1760695_1761966 or NC_011144_1_1866326_1865367 or NC_011144_1_2136896_2138434 or NC_011144_1_2306868_2308439 or NC_011144_1_2389174_2390700 or NC_011144_1_25168_23960 or NC_011144_1_2878991_2877495 or NC_011144_1_2881995_2880433 or NC_011144_1_3138353_3136779 or NC_011144_1_3489479_3490900 or NC_011144_1_3738703_3737072 or NC_011144_1_726438_727973

20. (3R)-3-Hydroxydecanoyl-[acyl-carrier-protein]:NADP+ oxidoreductase, EC 2.3.1.86
   H+ + NADPH + 3-oxodecanoyl-acp → NADP + (R)-3-Hydroxydecanoyl-[acyl-carrier protein]  (cytosol)
   Genes: NC_011144_1_1326487_1327887 or NC_011144_1_1526138_1527742 or NC_011144_1_1759508_1760245 or NC_011144_1_2136896_2138434 or NC_011144_1_2306868_2308439 or NC_011144_1_2389174_2390700 or NC_011144_1_2878991_2877495 or NC_011144_1_2881995_2880433 or NC_011144_1_3138353_3136779 or NC_011144_1_3489479_3490900 or NC_011144_1_3738703_3737072 or NC_011144_1_726438_727973

21. (3R)-3-Hydroxybutanoyl-[acyl-carrier-protein] hydro-lyase, EC 2.3.1.86
   (R)-3-Hydroxydecanoyl-[acyl-carrier protein] ⇌ H2O + (2E)-Decenoyl-[acp]  (cytosol)
   Genes: NC_011144_1_1326487_1327887 or NC_011144_1_1526138_1527742 or NC_011144_1_2136896_2138434 or NC_011144_1_2306868_2308439 or NC_011144_1_2389174_2390700 or NC_011144_1_25713_25213 or NC_011144_1_2878991_2877495 or NC_011144_1_2881995_2880433 or NC_011144_1_3138353_3136779 or NC_011144_1_3489479_3490900 or NC_011144_1_3738703_3737072 or NC_011144_1_726438_727973

22. Decanoyl-[acyl-carrier protein]:malonyl-CoA C-acyltransferase(decarboxylating, oxoacyl- and enoyl-reducing), EC 2.3.1.86
   H+ + NADH + (2E)-Decenoyl-[acp] → NAD + Decanoyl-ACP  (cytosol)
   Genes: NC_011144_1_1326487_1327887 or NC_011144_1_1526138_1527742 or NC_011144_1_2136896_2138434 or NC_011144_1_2306868_2308439 or NC_011144_1_23624_22857 or NC_011144_1_2389174_2390700 or NC_011144_1_2878991_2877495 or NC_011144_1_2881995_2880433 or NC_011144_1_3138353_3136779 or NC_011144_1_3489479_3490900 or NC_011144_1_3738703_3737072 or NC_011144_1_726438_727973

23. Decanoyl-[acyl-carrier protein]:malonyl-[acyl-carrier-protein] C-acyltransferase (decarboxylating), EC 2.3.1.179, 2.3.1.41
   H+ + Decanoyl-ACP + Malonyl-acyl-carrierprotein- → CO2 + 3-oxododecanoyl-acp + ACP  (cytosol)
   Genes: NC_011144_1_1326487_1327887 or NC_011144_1_1526138_1527742 or NC_011144_1_1760695_1761966 or NC_011144_1_1866326_1865367 or NC_011144_1_2136896_2138434 or NC_011144_1_2306868_2308439 or NC_011144_1_2389174_2390700 or NC_011144_1_25168_23960 or NC_011144_1_2878991_2877495 or NC_011144_1_2881995_2880433 or NC_011144_1_3138353_3136779 or NC_011144_1_3489479_3490900 or NC_011144_1_3738703_3737072 or NC_011144_1_726438_727973

24. (3R)-3-Hydroxydodecanoyl-[acyl-carrier-protein]:NADP+ oxidoreductase, EC 2.3.1.86
   NADP + D-3-Hydroxydodecanoyl-[acp] ⇌ H+ + NADPH + 3-oxododecanoyl-acp  (cytosol)
   Genes: NC_011144_1_1326487_1327887 or NC_011144_1_1526138_1527742 or NC_011144_1_1759508_1760245 or NC_011144_1_2136896_2138434 or NC_011144_1_2306868_2308439 or NC_011144_1_2389174_2390700 or NC_011144_1_2878991_2877495 or NC_011144_1_2881995_2880433 or NC_011144_1_3138353_3136779 or NC_011144_1_3489479_3490900 or NC_011144_1_3738703_3737072 or NC_011144_1_726438_727973

25. fatty-acyl-ACP hydrolase, EC 3.1.2.14
   H2O + Decanoyl-ACP → H+ + ACP + Decanoate  (cytosol)

26. fatty-acyl-ACP hydrolase, EC 3.1.2.14
   H2O + Octanoyl-ACP → H+ + ACP + octanoate  (cytosol)

27. (3R)-3-Hydroxypalmitoyl-[acyl-carrier-protein] hydro-lyase, EC 2.3.1.86
   HMA ⇌ H2O + (2E)-Tetradecenoyl-[acp]  (cytosol)
   Genes: NC_011144_1_1326487_1327887 or NC_011144_1_1526138_1527742 or NC_011144_1_2136896_2138434 or NC_011144_1_2306868_2308439 or NC_011144_1_2389174_2390700 or NC_011144_1_25713_25213 or NC_011144_1_2878991_2877495 or NC_011144_1_2881995_2880433 or NC_011144_1_3138353_3136779 or NC_011144_1_3489479_3490900 or NC_011144_1_3738703_3737072 or NC_011144_1_726438_727973

28. Tetradecanoyl-[acyl-carrier protein]:malonyl-CoA C-acyltransferase(decarboxylating, oxoacyl- and enoyl-reducing), EC 2.3.1.86
   H+ + NADH + (2E)-Tetradecenoyl-[acp] → NAD + Myristoyl-ACP  (cytosol)
   Genes: NC_011144_1_1326487_1327887 or NC_011144_1_1526138_1527742 or NC_011144_1_2136896_2138434 or NC_011144_1_2306868_2308439 or NC_011144_1_23624_22857 or NC_011144_1_2389174_2390700 or NC_011144_1_2878991_2877495 or NC_011144_1_2881995_2880433 or NC_011144_1_3138353_3136779 or NC_011144_1_3489479_3490900 or NC_011144_1_3738703_3737072 or NC_011144_1_726438_727973

29. Tetradecanoyl-[acyl-carrier protein]:malonyl-[acyl-carrier-protein] C-acyltransferase (decarboxylating), EC 2.3.1.179, 2.3.1.41
   H+ + Myristoyl-ACP + Malonyl-acyl-carrierprotein- → CO2 + 3-oxohexadecanoyl-acp + ACP  (cytosol)
   Genes: NC_011144_1_1326487_1327887 or NC_011144_1_1526138_1527742 or NC_011144_1_1760695_1761966 or NC_011144_1_1866326_1865367 or NC_011144_1_2136896_2138434 or NC_011144_1_2306868_2308439 or NC_011144_1_2389174_2390700 or NC_011144_1_25168_23960 or NC_011144_1_2878991_2877495 or NC_011144_1_2881995_2880433 or NC_011144_1_3138353_3136779 or NC_011144_1_3489479_3490900 or NC_011144_1_3738703_3737072 or NC_011144_1_726438_727973

30. (3R)-3-Hydroxypalmitoyl-[acyl-carrier-protein]:NADP+ oxidoreductase, EC 2.3.1.86
   NADP + R-3-hydroxypalmitoyl-acyl-carrierprotein- ⇌ H+ + NADPH + 3-oxohexadecanoyl-acp  (cytosol)
   Genes: NC_011144_1_1326487_1327887 or NC_011144_1_1526138_1527742 or NC_011144_1_1759508_1760245 or NC_011144_1_2136896_2138434 or NC_011144_1_2306868_2308439 or NC_011144_1_2389174_2390700 or NC_011144_1_2878991_2877495 or NC_011144_1_2881995_2880433 or NC_011144_1_3138353_3136779 or NC_011144_1_3489479_3490900 or NC_011144_1_3738703_3737072 or NC_011144_1_726438_727973

31. fatty-acyl-ACP hydrolase, EC 3.1.2.14
   H2O + Myristoyl-ACP → H+ + ACP + Myristic acid  (cytosol)

32. (3R)-3-Hydroxybutanoyl-[acyl-carrier protein]:NADP+ oxidoreductase, EC 2.3.1.86
   NADP + (R)-3-Hydroxybutanoyl-[acyl-carrier protein] ⇌ H+ + NADPH + Acetoacetyl-ACP  (cytosol)
   Genes: NC_011144_1_1326487_1327887 or NC_011144_1_1526138_1527742 or NC_011144_1_1759508_1760245 or NC_011144_1_2136896_2138434 or NC_011144_1_2306868_2308439 or NC_011144_1_2389174_2390700 or NC_011144_1_2878991_2877495 or NC_011144_1_2881995_2880433 or NC_011144_1_3138353_3136779 or NC_011144_1_3489479_3490900 or NC_011144_1_3738703_3737072 or NC_011144_1_726438_727973

33. Acyl-[acyl-carrier-protein]:malonyl-[acyl-carrier-protein] C-acyltransferase (decarboxylating), EC 2.3.1.179, 2.3.1.41
   H+ + Malonyl-acyl-carrierprotein- + Acetyl-ACP → CO2 + Acetoacetyl-ACP + ACP  (cytosol)
   Genes: NC_011144_1_1326487_1327887 or NC_011144_1_1526138_1527742 or NC_011144_1_1760695_1761966 or NC_011144_1_1866326_1865367 or NC_011144_1_2136896_2138434 or NC_011144_1_2306868_2308439 or NC_011144_1_2389174_2390700 or NC_011144_1_25168_23960 or NC_011144_1_2878991_2877495 or NC_011144_1_2881995_2880433 or NC_011144_1_3138353_3136779 or NC_011144_1_3489479_3490900 or NC_011144_1_3738703_3737072 or NC_011144_1_726438_727973

34. acyl-[acyl-carrier-protein]:NAD+ oxidoreductase, EC 1.3.1.9
   H+ + NADH + trans-2,3-Dehydroacyl-[acyl-carrier protein] → NAD + Acyl-[acyl-carrier protein]  (cytosol)
   Genes: NC_011144_1_23624_22857

35. (3R)-3-Hydroxypalmitoyl-[acyl-carrier protein] hydro-lyase, EC 4.2.1.59, 4.2.1.58, 4.2.1.60, 4.2.1.61
   R-3-hydroxypalmitoyl-acyl-carrierprotein- ⇌ H2O + 2-Hexadecenoyl-[acyl-carrier protein]  (cytosol)
   Genes: NC_011144_1_25713_25213

36. rxn07579, EC 1.3.1.9
   H+ + NADH + (2E)-Octadecenoyl-[acp] → NAD + Stearoyl-[acyl-carrier protein]  (cytosol)
   Genes: NC_011144_1_23624_22857

37. RXN-9548, EC 3.1.2.14
   H2O + Stearoyl-[acyl-carrier protein] → H+ + ACP + ocdca  (cytosol)

38. 3-oxoacyl-[acyl-carrier-protein] reductase (n-C12:1), EC 1.1.1.100
   H+ + NADPH + 3-oxo-cis-dodec-5-enoyl-[acyl-carrier protein] ⇌ NADP + (R)-3-hydroxy-cis-dodec-5-enoyl-[acyl-carrier protein]  (cytosol)
   Genes: NC_011144_1_1759508_1760245

39. 3-hydroxyacyl-[acyl-carrier-protein] dehydratase (n-C12:1), EC 4.2.1.59, 4.2.1.58, 4.2.1.60, 4.2.1.61
   (R)-3-hydroxy-cis-dodec-5-enoyl-[acyl-carrier protein] → H2O + trans-3-cis-5-dodecenoyl-[acyl-carrier protein]  (cytosol)
   Genes: NC_011144_1_25713_25213

40. enoyl-[acyl-carrier-protein] reductase (NADH) (n-C12:1), EC 1.3.1.9
   H+ + NADH + trans-3-cis-5-dodecenoyl-[acyl-carrier protein] ⇌ NAD + cis-dodec-5-enoyl-[acyl-carrier protein]  (cytosol)
   Genes: NC_011144_1_23624_22857

41. 3-oxoacyl-[acyl-carrier-protein] reductase (n-C14:1), EC 1.1.1.100
   H+ + NADPH + 3-oxo-cis-myristol-7-eoyl-[acyl-carrier protein] ⇌ NADP + (R)-3-hydroxy-cis-myristol-7-eoyl-[acyl-carrier protein]  (cytosol)
   Genes: NC_011144_1_1759508_1760245

42. 3-hydroxyacyl-[acyl-carrier-protein] dehydratase (n-C14:1), EC 4.2.1.59, 4.2.1.58, 4.2.1.60, 4.2.1.61
   (R)-3-hydroxy-cis-myristol-7-eoyl-[acyl-carrier protein] → H2O + trans-3-cis-7-myristoleoyl-[acyl-carrier protein]  (cytosol)
   Genes: NC_011144_1_25713_25213

43. enoyl-[acyl-carrier-protein] reductase (NADH) (n-C14:1), EC 1.3.1.9
   H+ + NADH + trans-3-cis-7-myristoleoyl-[acyl-carrier protein] ⇌ NAD + Tetradecenoyl-ACP  (cytosol)
   Genes: NC_011144_1_23624_22857

44. 3-oxoacyl-[acyl-carrier-protein] reductase (n-C16:1), EC 1.1.1.100
   H+ + NADPH + 3-oxo-cis-palm-9-eoyl-[acyl-carrier protein] ⇌ NADP + (R)-3-hydroxy-cis-palm-9-eoyl-[acyl-carrier protein]  (cytosol)
   Genes: NC_011144_1_1759508_1760245

45. 3-hydroxyacyl-[acyl-carrier-protein] dehydratase (n-C16:1), EC 4.2.1.59, 4.2.1.58, 4.2.1.60, 4.2.1.61
   (R)-3-hydroxy-cis-palm-9-eoyl-[acyl-carrier protein] → H2O + trans-3-cis-9-palmitoleoyl-[acyl-carrier protein]  (cytosol)
   Genes: NC_011144_1_25713_25213

46. enoyl-[acyl-carrier-protein] reductase (NADH) (n-C16:1), EC 1.3.1.9
   H+ + NADH + trans-3-cis-9-palmitoleoyl-[acyl-carrier protein] ⇌ NAD + Hexadecenoyl-ACP  (cytosol)
   Genes: NC_011144_1_23624_22857

47. 3-oxoacyl-[acyl-carrier-protein] reductase (n-C18:0), EC 1.1.1.100
   H+ + NADPH + 3-Oxooctadecanoyl-[acyl-carrier protein] ⇌ NADP + R-3-Hydroxyoctadecanoyl-acyl-carrierprotein-  (cytosol)
   Genes: NC_011144_1_1759508_1760245

48. 3-hydroxyacyl-[acyl-carrier-protein] dehydratase (n-C18:0), EC 4.2.1.59, 4.2.1.58, 4.2.1.60, 4.2.1.61
   R-3-Hydroxyoctadecanoyl-acyl-carrierprotein- → H2O + trans-octadec-2-enoyl-[acyl-carrier protein]  (cytosol)
   Genes: NC_011144_1_25713_25213

49. 3-oxoacyl-[acyl-carrier-protein] reductase (n-C18:1), EC 1.1.1.100
   H+ + NADPH + 3-oxo-cis-vacc-11-enoyl-[acyl-carrier protein] ⇌ NADP + (R)-3-hydroxy-cis-vacc-11-enoyl-[acyl-carrier protein]  (cytosol)
   Genes: NC_011144_1_1759508_1760245

50. 3-hydroxyacyl-[acyl-carrier-protein] dehydratase (n-C18:1), EC 4.2.1.59, 4.2.1.58, 4.2.1.60, 4.2.1.61
   (R)-3-hydroxy-cis-vacc-11-enoyl-[acyl-carrier protein] → H2O + trans-3-cis-11-vacceoyl-[acyl-carrier protein]  (cytosol)
   Genes: NC_011144_1_25713_25213

51. enoyl-[acyl-carrier-protein] reductase (NADH) (n-C18:1), EC 1.3.1.9
   H+ + NADH + trans-3-cis-11-vacceoyl-[acyl-carrier protein] ⇌ NAD + Octadecenoyl-ACP  (cytosol)
   Genes: NC_011144_1_23624_22857

52. fatty-acyl-ACP hydrolase, EC 3.1.2.14
   H2O + Octadecanoyl-ACP → H+ + ACP + ocdca  (cytosol)